AGORA2 Streptococcus agalactiae GB00900: Propanoate metabolism
Organism: Streptococcus agalactiae GB00900
7 reactions and 15 genes.

1. 2-Hydroxybutyrate:NAD+ Oxidoreductase (2HBO), EC 1.1.1.27
   2-Hydroxybutyrate + Nicotinamide adenine dinucleotide <=> 2-Oxobutanoate + proton + Nicotinamide adenine dinucleotide - reduced  (cytosol)
   Genes: WP_000197059.1 or QOR44_RS04470 [WP_000127487.1] or SAG0352_RS0110510 or SAG0352_RS0101185

2. 2-Oxobutanoate formate lyase (OBTFL), EC 2.3.1.54
   2-Oxobutanoate + Coenzyme A => Formate + Propanoyl-CoA  (cytosol)
   Genes: SAG0352_RS0106865 or SAG0352_RS0104950

3. Phosphate acetyltransferase (PTA2), EC 2.3.1.8
   hydrogenphosphate + Propanoyl-CoA => Coenzyme A + Propanoyl phosphate  (cytosol)
   Genes: WP_032457461.1 or SAG0352_RS0104500

4. Propionate kinase (PPAKr), EC 2.7.2.1
   ADP + Propanoyl phosphate <=> ATP + Propionate  (cytosol)
   Genes: SAG0352_RS0101535 or WP_000047534.1

5. Acetoacetyl Coenzyme A:Acetate Coa-Transferase (AACOAT), EC 6.2.1.16
   Acetoacetate + ATP + Coenzyme A => Acetoacetyl-CoA + AMP + Diphosphate  (cytosol)
   Genes: unknown gene and (SAG0352_RS0108185 or QOR44_RS02590 [WP_000894050.1])

6. ATP:branched-chain-fatty-acid 1-phosphotransferase (BFAPT)
   ATP + proton + Isobutyrate, 2-Methylpropanoate <=> 2-Methylpropanoyl phosphate + ADP  (cytosol)
   Genes: QOR44_RS01920 [WP_000869695.1]

7. 3-Oxopropanoate:NADP+ oxidoreductase (decarboxylating, CoA-acetylating) (MMSAD5)
   Coenzyme A + 3-oxopropanoate + Nicotinamide adenine dinucleotide phosphate <=> proton + Malonyl-CoA + Nicotinamide adenine dinucleotide phosphate - reduced  (cytosol)
   Genes: SAG0352_RS0103875 or WP_000542446.1

Genes: WP_000197059.1, QOR44_RS04470, SAG0352_RS0110510, SAG0352_RS0101185, SAG0352_RS0108185, QOR44_RS02590, QOR44_RS01920, SAG0352_RS0103875, WP_000542446.1, SAG0352_RS0106865, SAG0352_RS0104950, SAG0352_RS0101535, WP_000047534.1, WP_032457461.1, SAG0352_RS0104500